Lipids in an organism or community that the file does not name
Subsystem of SRR9206142.asm1 (Gibbons-Lab/2021_microbiome_course_data), a genome-scale metabolic model of an organism or community that the file does not name. It holds 8 reactions and 8 genes.
The model file names no subsystems; reactions are grouped by the subsystem or pathway that their identifiers have in BiGG, VMH, KEGG or MetaCyc, so a group may be only a fragment of its pathway.

- Decanoyl CoA + NAD+ ⇌ Trans-Dec-2-enoyl-CoA + H+ + NADH in the cytosol. Acyl CoA dehydrogenase  decanoyl CoA (EC 1.3.99.3), encoded by k141_1207_278.
- Dodecanoyl CoA n C120CoA + NAD+ ⇌ H+ + NADH + Trans Dodec 2 enoyl CoA in the cytosol. Acyl CoA dehydrogenase  dodecanoyl CoA, encoded by k141_1207_278.
- (S)-3-Hydroxydodecanoyl-CoA ⇌ H2O + Trans Dodec 2 enoyl CoA in the cytosol. 3 hydroxyacyl CoA dehydratase  3 hydroxydodecanoyl CoA (EC 4.2.1.17, 4.2.1.74), encoded by k141_889_80.
- NAD+ + Palmitoyl-CoA (n-C16:0CoA) ⇌ H+ + Trans-Hexadec-2-enoyl-CoA + NADH in the cytosol. Acyl-CoA dehydrogenase (hexadecanoyl-CoA), encoded by k141_1207_278.
- S 3 Hydroxybutyryl CoA ⇌ Crotonoyl-CoA + H2O in the cytosol. 3 hydroxyacyl CoA dehydratase  3 hydroxybutanoyl CoA (EC 4.2.1.150, 4.2.1.17, 4.2.1.55), encoded by k141_889_80.
- 2-Methylprop-2-enoyl-CoA + H2O + H+ ⇌ S 3 Hydroxyisobutyryl CoA C25H38N7O18P3S in the cytosol. Enoyl CoA hydratase  bacterial (EC 4.2.1.17), encoded by k141_889_80.
- 3-Hydroxy-2-methylpropanoate + NAD+ → H+ + S Methylmalonate semialdehyde + NADH in the cytosol. 3 hydroxyacyl CoA dehydrogenase, no gene assigned.
- Acetyl-CoA + 17 H+ + 6 Malonyl CoA + 12 NADPH → 6 CO2 + 7 CoA + 5 H2O + 12 NADP+ + Tetradecanoate (n-C14:0) in the cytosol. B-ketoacyl synthetase (n-C14:0) (EC 2.3.1.41), encoded by (k141_1014_99 and k141_2407_110 and k141_3037_66 and k141_938_75) or (k141_1014_99 and k141_232_3 and k141_2407_110 and k141_3037_66 and k141_398_10).